AGORA2 Prevotella bivia JCVIHMP010: Alanine and aspartate metabolism
Organism: Prevotella bivia JCVIHMP010
8 reactions and 4 genes.
Reactions are grouped by the subsystem they have in other AGORA2 strains.

- L-alanine <-> D-alanine in the cytoplasm. Alanine Racemase (EC 5.1.1.1), encoded by HMPREF0648_RS05770.
- 2 D-alanine + ATP -> ADP + D-Alanyl-D-alanine + proton + hydrogenphosphate in the cytoplasm. D-alanine--D-alanine ligase (EC 6.3.2.4), no gene assigned.
- N(omega)-(L-Arginino)succinate <-> L-arginine + Fumarate in the cytoplasm. Argininosuccinate Lyase (EC 4.3.2.1), no gene assigned.
- L-aspartate + ATP + L-citrulline <-> AMP + N(omega)-(L-Arginino)succinate + proton + Diphosphate in the cytoplasm. argininosuccinate synthase, reversible (EC 6.3.4.5), no gene assigned.
- L-aspartate + ATP + L-glutamine + Water -> AMP + L-asparagine + L-glutamate + proton + Diphosphate in the cytoplasm. Asparagine Synthase (Glutamine-Hydrolysing) (EC 6.3.5.4), no gene assigned.
- L-asparagine + Water -> L-aspartate + Ammonium in the cytoplasm. L-Asparagine Amidohydrolase / Cyanoamino Acid Metabolism / Nitrogen Metabolism Ec:3.5.1.1 Ec:3.5.1.38, encoded by HMPREF0648_RS00910.
- L-aspartate -> Fumarate + Ammonium in the cytoplasm. L-aspartase (EC 4.3.1.1), encoded by HMPREF0648_RS00920.
- 2-Oxoglutarate + L-aspartate <-> L-glutamate + Oxaloacetate in the cytoplasm. Aspartate Transaminase (EC 2.6.1.1), encoded by HMPREF0648_RS05135.